Gut microbiome atlas model msp_0501: Pentose and glucuronate interconversions
Organism: Megasphaera elsdenii (metagenomic species pangenome msp_0501)
14 reactions.
The model file names no subsystems; reactions are grouped by the subsystem or pathway that their identifiers have in BiGG, VMH, KEGG or MetaCyc, so a group may be only a fragment of its pathway.

reaction | equation | compartment | EC | gene rule | PMID
rxn00196: 2,5-dioxopentanoate:NADP+ 5-oxidoreductase | H2O + NADP + 2,5-Dioxopentanoate → NADPH + 2-Oxoglutarate + 2 H+ | cytosol | 1.2.1.26 | - | -
rxn00213: UTP:alpha-D-glucose-1-phosphate uridylyltransferase | UTP + Glucose-1-phosphate ⇌ PPi + UDP-glucose | cytosol | 2.7.7.9 | - | -
rxn01042: D-xylose:NADP+ 1-oxidoreductase | NADP + Xylose ⇌ NADPH + H+ + D-Xylonolactone | cytosol | 1.1.1.179 | - | -
rxn01114: ATP:D-ribulose 5-phosphotransferase | ATP + D-Ribulose → ADP + D-Ribulose5-phosphate | cytosol | 2.7.1.16, 2.7.1.47 | - | -
rxn01122: D-Altronate hydro-lyase | D-Altronate → H2O + 2-keto-3-deoxygluconate | cytosol | 4.2.1.7 | - | -
rxn01124: 2-Dehydro-3-deoxy-D-gluconate:NAD+ 5-oxidoreductase | NADH + H+ + 2,5-Diketo-3-deoxy-D-gluconate → NAD + 2-keto-3-deoxygluconate | cytosol | 1.1.1.125, 1.1.1.127 | - | -
rxn01199: ATP:D-xylulose 5-phosphotransferase | ATP + D-Lyxulose → ADP + D-Xylulose5-phosphate | cytosol | 2.7.1.17 | - | -
rxn01457: D-Galacturonate ketol-isomerase | D-Galacturonate ⇌ D-Tagaturonate | cytosol | 5.3.1.12 | - | -
rxn01857: D-Altronate:NAD+ 3-oxidoreductase | NAD + D-Altronate ⇌ NADH + H+ + D-Tagaturonate | cytosol | 1.1.1.58 | - | -
rxn01763: ATP:L-ribulose 5-phosphotransferase | ATP + L-Ribulose → ADP + L-ribulose-5-phosphate | cytosol | 2.7.1.16 | - | -
rxn01775: D-Mannonate:NAD+ 5-oxidoreductase | NAD + D-Mannonate ⇌ NADH + H+ + D-Fructuronate | cytosol | 1.1.1.57 | - | -
rxn01080: D-Glucuronate ketol-isomerase | Glucuronate ⇌ D-Fructuronate | cytosol | 5.3.1.12 | - | -
rxn03885: D-mannonate hydro-lyase | D-Mannonate → H2O + 2-keto-3-deoxygluconate | cytosol | 4.2.1.8 | - | -
rxn06005: beta-D-Glucuronoside glucuronosohydrolase | H2O + Glucuronide → Alcohol + Glucuronate | cytosol | 3.2.1.31 | - | -